Cysteine Metabolism in Staphylococcus succinus 14BME20
Subsystem of EMBL GEMs Staphylococcus succinus 14BME20, a genome-scale metabolic model of Staphylococcus succinus 14BME20. It holds 11 reactions and 14 genes.
The model file names no subsystems; reactions are grouped by the subsystem or pathway that their identifiers have in BiGG, VMH, KEGG or MetaCyc, so a group may be only a fragment of its pathway.

1. Alanyl aminopeptidase (cys-gly) (AMPTASECG), EC 3.4.13.18
   Cys-Gly + H2O => L-Cysteine + Glycine  (cytosol)
   Genes: WP_073504281.1 or WP_073504788.1

2. Cysteine Desulfhydrase (CYSDS), EC 4.4.1.8
   L-Cysteine + H2O => Hydrogen sulfide + Ammonium + Pyruvate  (cytosol)
   Genes: WP_073505529.1

3. Cysteine synthase (CYSS), EC 2.5.1.65
   O-Acetyl-L-serine + Hydrogen sulfide => Acetate + L-Cysteine + H+  (cytosol)
   Genes: cysK or WP_073505457.1 or WP_073505458.1

4. Cysteine desulfurase (CYSDSF)
   L-Cysteine => L-Alanine + Sulfur  (cytosol)
   Genes: WP_073504281.1

5. Cysteine transaminase (CYSTA), EC 2.6.1.3
   2-Oxoglutarate + L-Cysteine <=> L-Glutamate + Mercaptopyruvate  (cytosol)
   Genes: WP_073504911.1

6. Sulfate adenyltransferase (SADT2), EC 2.7.7.4
   ATP + GTP + H2O + Sulfate => Adenosine 5'-phosphosulfate + GDP + Phosphate + Diphosphate  (cytosol)
   Genes: tuf

7. Adenylyl-sulfate kinase (ADSK), EC 2.7.1.25
   Adenosine 5'-phosphosulfate + ATP => ADP + H+ + 3'-Phosphoadenylyl sulfate  (cytosol)
   Genes: cysC

8. Phosphoadenylyl-sulfate reductase (thioredoxin) (PAPSR), EC 1.8.4.8
   3'-Phosphoadenylyl sulfate + Reduced thioredoxin => 2 H+ + Adenosine 3',5'-bisphosphate + Sulfite + Oxidized thioredoxin  (cytosol)
   Genes: trxA or PYW31_RS12455

9. 3',5'-bisphosphate nucleotidase (BPNT), EC 3.1.3.7
   H2O + Adenosine 3',5'-bisphosphate => AMP + Phosphate  (cytosol)

10. Sulfite reductase  NADPH2 (SULR), EC 1.8.1.2
   5 H+ + 3 NADPH + Sulfite => 3 H2O + Hydrogen sulfide + 3 NADP+  (cytosol)
   Genes: WP_073505141.1

11. Serine O-acetyltransferase (SERAT), EC 2.3.1.30
   Acetyl-CoA + L-Serine <=> O-Acetyl-L-serine + CoA  (cytosol)
   Genes: PYW31_RS09445 or WP_073505799.1

Genes: cysC, WP_073504281.1, WP_073504788.1, WP_073505529.1, cysK, WP_073505457.1, WP_073505458.1, WP_073504911.1, trxA, PYW31_RS12455, tuf, PYW31_RS09445, WP_073505799.1, WP_073505141.1